Path2Models BMID000000141039: Fluorobenzoate degradation
Organism: Agrobacterium sp. (strain H13-3)
4 reactions and 3 genes.
The model assigns no subsystems; reactions are grouped by the KEGG pathway of their KEGG reaction, so a group may be only a fragment of its pathway. Arrows are two-way because the pipeline did not curate directions.

1. 4-fluoromuconolactone lactonohydrolase, EC 3.1.1.45
   H2O + 4-Fluoromuconolactone <-> 2 H(+) + maleylacetate + fluoride  (intracellular)
   Genes: AGROH133_04113
   KEGG R08121

2. 5-fluoromuconolactone lactonohydrolase, EC 3.1.1.45
   H2O + 5-Fluoromuconolactone <-> 2 H(+) + maleylacetate + fluoride  (intracellular)
   Genes: AGROH133_04113
   KEGG R08120

3. 3-fluorocatechol:oxygen 1,2-oxidoreductase, EC 1.13.11.1
   2 H(+) + 2-fluoromuconate <-> dioxygen + 3-fluorocatechol  (intracellular)
   Genes: AGROH133_08582 or AGROH133_14155
   KEGG R08114

4. 4-fluorocatechol:oxygen 1,2-oxidoreductase, EC 1.13.11.1
   2 H(+) + 3-Fluoro-cis,cis-muconate <-> dioxygen + 4-Fluorocatechol  (intracellular)
   Genes: AGROH133_08582 or AGROH133_14155
   KEGG R08115